Carbohydrate Metabolism in an organism or community that the file does not name
Subsystem of SRR9205990.asm1 (Gibbons-Lab/2021_microbiome_course_data), a genome-scale metabolic model of an organism or community that the file does not name. It holds 3 reactions and 2 genes.
The model file names no subsystems; reactions are grouped by the subsystem or pathway that their identifiers have in BiGG, VMH, KEGG or MetaCyc, so a group may be only a fragment of its pathway.

- Acetate + ATP -> Acetyl adenylate + Diphosphate in the cytosol. Acetate CoA ligase AMP-forming, encoded by k141_23_93.
- Acetyl adenylate + Coenzyme A <-> Acetyl-CoA + AMP in the cytosol. Acetyl adenylate CoA ligase AMP-forming, encoded by k141_23_93.
- Alpha D-glucose <-> D-Glucose in the cytosol. Aldose 1-epimerase (EC 5.1.3.3), encoded by k141_52_22.

Genes: k141_23_93, k141_52_22